Limonene and pinene degradation in Arabidopsis thaliana
Subsystem of Model Exported from COBRA Toolbox (LucianaMartins26/DielModels), a genome-scale metabolic model of Arabidopsis thaliana. It holds 11 reactions and 86 genes.

1. aldehyde dehydrogenase, mitochondrial (ALDH3), EC 1.2.1.3
   H2O_c + NAD+ + Perillyl aldehyde => H+_c + NADH + Perillic acid  (unknownCompartment3)
   Genes: ALDH2B7 [AT1G23800] or ALDH7B4 [AT1G54100] or ALDH2B4 [AT3G48000] or ALDH3I1 [AT4G34240]

2. cytochrome P450, putative, EC 1.14.-.-
   H+_c + Oxygen_c + alpha-Pinene => H2O_c + Pinocarveol  (unknownCompartment3)
   Genes: CYP78A8 [AT1G01190] or CYP86A4 [AT1G01600] or CYP77B1 [AT1G11600] or CYP71A18 [AT1G11610] or CYP71B28 [AT1G13090] or CYP71B29 [AT1G13100] or CYP78A5 [AT1G13710] or CYP71A12 [AT2G30750] or CYP71A13 [AT2G30770] or LYC [AT3G10230] or CYP90D1 [AT3G13730] or CYP71B16 [AT3G26150] or CYP71B17 [AT3G26160] or CYP71B19 [AT3G26170] or CYP71B21 [AT3G26190] or CYP71B22 [AT3G26200] or CYP71B23 [AT3G26210] or CYP71B3 [AT3G26220] or CYP71B24 [AT3G26230] or CYP71B25 [AT3G26270] or CYP71B4 [AT3G26280] or CYP71B26 [AT3G26290] or CYP71B34 [AT3G26300] or CYP71B35 [AT3G26310] or CYP71B36 [AT3G26320] or PAD3 [AT3G26830] or BR6OX2 [AT3G30180] or CYP71B38 [AT3G44250] or BT2 [AT3G48360] or CYP76G1 [AT3G52970] or CYP71B5 [AT3G53280] or CYP71B30P [AT3G53290] or CYP71B31 [AT3G53300] or CYP94D2 [AT3G56630] or DES-1-LIKE [AT4G04930] or CYP71A19 [AT4G13290] or CYP71A20 [AT4G13310] or CYP705A2 [AT4G15350] or CYP705A3 [AT4G15360] or CYP82C4 [AT4G31940] or FAH1 [AT4G36220] or ROT3 [AT4G36380] or CYP81H1 [AT4G37310] or CYP81D5 [AT4G37320] or CYP81D4 [AT4G37330] or CYP81D3 [AT4G37340] or CYP81D2 [AT4G37360] or CYP81D8 [AT4G37370] or CYP81F3 [AT4G37400] or CYP81F4 [AT4G37410] or CYP91A2 [AT4G37430] or CYP84A4 [AT5G04330] or CYP77A9 [AT5G04630] or CYP77A4 [AT5G04660] or CPD [AT5G05690] or CYP78A7 [AT5G09970] or CYP86B1 [AT5G23190] or CYP71A15 [AT5G24950] or CYP71A14 [AT5G24960] or CYP71B11 [AT5G25120] or CYP71B12 [AT5G25130] or CYP71B13 [AT5G25140] or CYP71B14 [AT5G25180] or CYP81D1 [AT5G36220] or BR6OX1 [AT5G38970] or CYP71A16 [AT5G42590] or CYP96A4 [AT5G52320] or LUT2 [AT5G57030] or CYP81F2 [AT5G57220] or CYP71B10 [AT5G57260] or CYP86A1 [AT5G58860]

3. enoyl-CoA hydratase/isomerase family protein, EC 4.2.1.17
   H2O_c + cis-2-Methyl-5-isopropylhexa-2,5-dienoyl-CoA => 3-Hydroxy-2,6-dimethyl-5-methylene-heptanoyl-CoA  (unknownCompartment3)
   Genes: MFP2 [AT3G06860] or ECHIA [AT4G16210] or AT4G16800 or AIM1 [AT4G29010]

4. ketose-bisphosphate aldolase class-II family protein, EC 1.1.-.-
   3-Hydroxy-2,6-dimethyl-5-methylene-heptanoyl-CoA + NAD+ => 2,6-Dimethyl-5-methylene-3-oxo-heptanoyl-CoA + H+_c + NADH  (unknownCompartment3)
   Genes: AT1G18270 or AT3G03330 or IBR1 [AT4G05530]

5. branched chain alpha-keto acid dehydrogenase E2 subunit (din3), EC 2.3.1.-
   2,6-Dimethyl-5-methylene-3-oxo-heptanoyl-CoA + CoA_c => 3-Isopropylbut-3-enoyl-CoA + Propanoyl-CoA  (unknownCompartment3)
   Genes: CTF7 [AT4G31400]

6. acyl-CoA thioesterase family protein, EC 3.1.2.-
   3-Isopropylbut-3-enoyl-CoA + H2O_c => 3-Isopropylbut-3-enoic acid + CoA_c  (unknownCompartment3)
   Genes: FATB [AT1G08510] or FaTA [AT3G25110] or AT4G00520

7. enoyl-CoA hydratase/isomerase family protein, EC 4.2.1.17
   H2O_c + trans-2-Methyl-5-isopropylhexa-2,5-dienoyl-CoA => 3-Hydroxy-2,6-dimethyl-5-methylene-heptanoyl-CoA  (unknownCompartment3)
   Genes: MFP2 [AT3G06860] or ECHIA [AT4G16210] or AT4G16800 or AIM1 [AT4G29010]

8. ketose-bisphosphate aldolase class-II family protein, EC 1.1.-.-
   Pinocarveol => H+_c + Pinocarvone  (unknownCompartment3)
   Genes: AT1G18270 or AT3G03330 or IBR1 [AT4G05530]

9. ketose-bisphosphate aldolase class-II family protein, EC 1.1.-.-
   2-Hydroxy-4-isopropenylcyclohexane-1-carboxyl-CoA + Acceptor => 4-Isopropenyl-2-oxy-cyclohexanecarboxyl-CoA + Reduced acceptor  (unknownCompartment3)
   Genes: AT1G18270 or AT3G03330 or IBR1 [AT4G05530]

10. cytochrome P450, putative, EC 1.14.-.-
   Reduced acceptor + alpha-Pinene => Acceptor + H2O_c + Myrtenol  (unknownCompartment3)
   Genes: CYP78A8 [AT1G01190] or CYP86A4 [AT1G01600] or CYP77B1 [AT1G11600] or CYP71A18 [AT1G11610] or CYP71B28 [AT1G13090] or CYP71B29 [AT1G13100] or CYP78A5 [AT1G13710] or CYP71A12 [AT2G30750] or CYP71A13 [AT2G30770] or LYC [AT3G10230] or CYP90D1 [AT3G13730] or CYP71B16 [AT3G26150] or CYP71B17 [AT3G26160] or CYP71B19 [AT3G26170] or CYP71B21 [AT3G26190] or CYP71B22 [AT3G26200] or CYP71B23 [AT3G26210] or CYP71B3 [AT3G26220] or CYP71B24 [AT3G26230] or CYP71B25 [AT3G26270] or CYP71B4 [AT3G26280] or CYP71B26 [AT3G26290] or CYP71B34 [AT3G26300] or CYP71B35 [AT3G26310] or CYP71B36 [AT3G26320] or PAD3 [AT3G26830] or BR6OX2 [AT3G30180] or CYP71B38 [AT3G44250] or BT2 [AT3G48360] or CYP76G1 [AT3G52970] or CYP71B5 [AT3G53280] or CYP71B30P [AT3G53290] or CYP71B31 [AT3G53300] or CYP94D2 [AT3G56630] or DES-1-LIKE [AT4G04930] or CYP71A19 [AT4G13290] or CYP71A20 [AT4G13310] or CYP705A2 [AT4G15350] or CYP705A3 [AT4G15360] or CYP82C4 [AT4G31940] or FAH1 [AT4G36220] or ROT3 [AT4G36380] or CYP81H1 [AT4G37310] or CYP81D5 [AT4G37320] or CYP81D4 [AT4G37330] or CYP81D3 [AT4G37340] or CYP81D2 [AT4G37360] or CYP81D8 [AT4G37370] or CYP81F3 [AT4G37400] or CYP81F4 [AT4G37410] or CYP91A2 [AT4G37430] or CYP84A4 [AT5G04330] or CYP77A9 [AT5G04630] or CYP77A4 [AT5G04660] or CPD [AT5G05690] or CYP78A7 [AT5G09970] or CYP86B1 [AT5G23190] or CYP71A15 [AT5G24950] or CYP71A14 [AT5G24960] or CYP71B11 [AT5G25120] or CYP71B12 [AT5G25130] or CYP71B13 [AT5G25140] or CYP71B14 [AT5G25180] or CYP81D1 [AT5G36220] or BR6OX1 [AT5G38970] or CYP71A16 [AT5G42590] or CYP96A4 [AT5G52320] or LUT2 [AT5G57030] or CYP81F2 [AT5G57220] or CYP71B10 [AT5G57260] or CYP86A1 [AT5G58860]

11. ketose-bisphosphate aldolase class-II family protein, EC 1.1.-.-
   Acceptor + Myrtenol + Oxygen_c => 2 H2O_c + Myrtenal + Reduced acceptor  (unknownCompartment3)
   Genes: AT1G18270 or AT3G03330 or IBR1 [AT4G05530]